Acarbose and validamycin biosynthesis - Bibersteinia trehalosi USDA-ARS-USMARC-190
KEGG pathway btra00525
Organism: Bibersteinia trehalosi USDA-ARS-USMARC-190 (Prokaryotes > Bacteria > other Gammaproteobacteria > Bibersteinia)
Genes are placed on KEGG's reference pathway by orthology. The organism may not use every step.
Class: Metabolism > Biosynthesis of other secondary metabolites

## Reactions
  D-Glucose 1-phosphate => dTDP-glucose. dTTP + D-Glucose 1-phosphate <=> Diphosphate + dTDP-glucose (R02328, EC 2.7.7.24). Catalysed by glucose-1-phosphate thymidylyltransferase: F544_19150.
  dTDP-glucose => dTDP-4-oxo-6-deoxy-D-glucose. dTDP-glucose <=> dTDP-4-oxo-6-deoxy-D-glucose + H2O (R06513, EC 4.2.1.46). Catalysed by dTDP-glucose 4,6-dehydratase: F544_19160.
